One subsystem of Escherichia fergusonii ATCC 35469 (cgj-tang/MAMBO_MCMC_run), a genome-scale metabolic model of Escherichia fergusonii ATCC 35469: 3 reactions and 4 genes.
The model file names no subsystems; reactions are grouped by the subsystem or pathway that their identifiers have in BiGG, VMH, KEGG or MetaCyc, so a group may be only a fragment of its pathway.

1. anthranilate synthase 2, EC 4.1.3.27
   chorismate + Ammonium -> anthranilate + H2O + H+ + pyruvate  (cytosol)
   Genes: 585054.5.peg.1637 [g192] and 585054.5.peg.1638 [g191]

2. L-Arogenate hydro-lyase, EC 4.2.1.51
   L-Arogenate + H+ -> CO2 + H2O + L-phenylalanine  (cytosol)
   Genes: g.2499.peg.3401 [g216]

3. phosphoribosylanthranilate isomerase, EC 5.3.1.24
   N-(5-Phospho-D-ribosyl)anthranilate <-> 1-(2-Carboxyphenylamino)-1-deoxy-D-ribulose 5-phosphate  (cytosol)
   Genes: 585054.5.peg.1639 [g669]

Genes: 585054.5.peg.1637, 585054.5.peg.1638, g.2499.peg.3401, 585054.5.peg.1639

Subsystem: Phenylalanine, tyrosine and tryptophan biosynthesis